Pentose and glucuronate interconversions in Lentilactobacillus kefiri DSM 20587 = JCM 5818
Subsystem of Lactobacillus kefiri DSM 20587 = JCM 5818 (Tjmoutinho/Lactobacillus), a genome-scale metabolic model of Lentilactobacillus kefiri DSM 20587 = JCM 5818. It holds 14 reactions and 25 genes.
The model file names no subsystems; reactions are grouped by the subsystem or pathway that their identifiers have in BiGG, VMH, KEGG or MetaCyc, so a group may be only a fragment of its pathway.

reaction | equation | compartment | EC | gene rule | PMID
rxn01114_c: ATP:D-ribulose 5-phosphotransferase | ATP + D-Ribulose <=> ADP + H+ + D-Ribulose5-phosphate | cytosol | 2.7.1.16, 2.7.1.47 | 1423764_._4_._peg_._2332 or (1423764_._4_._peg_._2497 or 1423764_._4_._peg_._2498) | -
rxn01044_c: D-xylose aldose-ketose-isomerase | Xylose <=> D-Lyxulose | cytosol | 5.3.1.5 | 1423764_._4_._peg_._2952 or 1423764_._4_._peg_._3535 | -
rxn01199_c: ATP:D-xylulose 5-phosphotransferase | ATP + D-Lyxulose <=> ADP + H+ + D-Xylulose5-phosphate | cytosol | 2.7.1.17 | 1423764_._4_._peg_._2465 or 1423764_._4_._peg_._2466 | -
rxn04082_c: L-ribulose-5-phosphate 4-epimerase | L-ribulose-5-phosphate <=> D-Xylulose5-phosphate | cytosol | 5.1.3.4 | 1423764_._4_._peg_._2333 | -
rxn00213_c: UTP:alpha-D-glucose-1-phosphate uridylyltransferase | UTP + Glucose-1-phosphate <=> PPi + UDP-glucose | cytosol | 2.7.7.9 | 1423764_._4_._peg_._3194 | -
rxn01457_c: D-Galacturonate aldose-ketose-isomerase | D-Galacturonate <=> D-Tagaturonate | cytosol | 5.3.1.12 | 1423764_._4_._peg_._3078 or 1423764_._4_._peg_._401 or 1423764_._4_._peg_._402 | -
rxn01775_c: D-Mannonate:NAD+ 5-oxidoreductase | NAD + D-Mannonate <=> NADH + H+ + D-Fructuronate | cytosol | 1.1.1.57 | 1423764_._4_._peg_._404 | -
rxn01080_c: D-glucuronate aldose-ketose-isomerase | Glucuronate <=> D-Fructuronate | cytosol | 5.3.1.12 | 1423764_._4_._peg_._3078 or 1423764_._4_._peg_._401 or 1423764_._4_._peg_._402 | -
rxn01291_c: L-Arabitol:NADP+ 1-oxidoreductase | NADP + L-Lyxitol <=> NADPH + H+ + L-Arabinose | cytosol | 1.1.1.21 | 1423764_._4_._peg_._1503 or 1423764_._4_._peg_._2323 or 1423764_._4_._peg_._2494 or 1423764_._4_._peg_._2874 or 1423764_._4_._peg_._2875 or 1423764_._4_._peg_._382 | -
rxn01292_c: L-Arabinose aldose-ketose-isomerase | L-Arabinose <=> L-Ribulose | cytosol | 5.3.1.4 | 1423764_._4_._peg_._385 | -
rxn01763_c: ATP:L-ribulose 5-phosphotransferase | ATP + L-Ribulose <=> ADP + H+ + L-ribulose-5-phosphate | cytosol | 2.7.1.16 | 1423764_._4_._peg_._2332 | -
rxn02321_c: L-ribulose-5-phosphate 3-epimerase | L-ribulose-5-phosphate <=> L-Xylulose 5-phosphate | cytosol | 5.-.-.-, 5.1.3.1, 5.1.3.22 | 1423764_._4_._peg_._391 | -
rxn03885_c: D-mannonate hydro-lyase | D-Mannonate => H2O + 2-keto-3-deoxygluconate | cytosol | 4.2.1.8 | 1423764_._4_._peg_._3113 | -
rxn01308_c: L-xylulose 1-phosphate glycolaldehyde-lyase (glycerone-phosphate-forming) | L-Xylulose 1-phosphate <=> Glycerone-phosphate + Glycolaldehyde | cytosol | 4.1.2.19 | 1423764_._4_._peg_._1475 or 1423764_._4_._peg_._223 or 1423764_._4_._peg_._224 | -